# Cardiolipin Biosynthesis CL(16:1(9Z)/18:1(11Z)/22:5(7Z,10Z,13Z,16Z,19Z)/22:5(7Z,10Z,13Z,16Z,19Z)) (SMP0077879, PW078895)

Organism: Bos taurus
Category: Metabolic
Propagated by homology from PW028558

## Description
Cardiolipin (CL) is an important component of the inner mitochondrial membrane where it constitutes about 20% of the total lipid composition. It is essential for the optimal function of numerous enzymes that are involved in mitochondrial energy metabolism. (Wikipedia) Cardiolipin biosynthesis occurs mainly in the mitochondria, but there also exists an alternative synthesis route for CDP-diacylglycerol that takes place in the endoplasmic reticulum. This second route may supplement this pathway. All membrane-localized enzymes are coloured dark green in the image. First, dihydroxyacetone phosphate (or glycerone phosphate) from glycolysis is used by the cytosolic enzyme glycerol-3-phosphate dehydrogenase [NAD(+)] to synthesize sn-glycerol 3-phosphate. Second, the mitochondrial outer membrane enzyme glycerol-3-phosphate acyltransferase esterifies an acyl-group to the sn-1 position of sn-glycerol 3-phosphate to form 1-acyl-sn-glycerol 3-phosphate (lysophosphatidic acid or LPA). Third, the enzyme 1-acyl-sn-glycerol-3-phosphate acyltransferase converts LPA into phosphatidic acid (PA or 1,2-diacyl-sn-glycerol 3-phosphate) by esterifying an acyl-group to the sn-2 position of the glycerol backbone. PA is then transferred to the inner mitochondrial membrane to continue cardiolipin synthesis. Fourth, magnesium-dependent phosphatidate cytidylyltransferase catalyzes the conversion of PA into CDP-diacylglycerol. Fifth, CDP-diacylglycerol--glycerol-3-phosphate 3-phosphatidyltransferase synthesizes phosphatidylglycerophosphate (PGP). Sixth, phosphatidylglycerophosphatase and protein-tyrosine phosphatase dephosphorylates PGP to form phosphatidylglycerol (PG). Last, cardiolipin synthase catalyzes the synthesis of cardiolipin by transferring a phosphatidyl group from a second CDP-diacylglycerol to PG. It requires a divalent metal cation cofactor.

## Proteins
Glycerol-3-phosphate dehydrogenase [NAD(+)], cytoplasmic (GPD1, Q5EA88); Phosphatidate cytidylyltransferase 2 (CDS2, A0JNC1); Dihydroxyacetone phosphate acyltransferase (GNPAT, A4IF87); CDP-diacylglycerol--glycerol-3-phosphate 3-phosphatidyltransferase, mitochondrial (PGS1, Q2KJ28); CRLS1 protein (CRLS1, A5PJS7); Protein tyrosine phosphatase, mitochondrial 1 (PTPMT1, Q2NKZ7); 1-acyl-sn-glycerol-3-phosphate acyltransferase delta (AGPAT4, Q5E9R2)

## Metabolites
CDP-DG(16:1(9Z)/18:1(11Z)); CDP-DG(22:5(7Z,10Z,13Z,16Z,19Z)/22:5(7Z,10Z,13Z,16Z,19Z)); CL(16:1(9Z)/18:1(11Z)/22:5(7Z,10Z,13Z,16Z,19Z)/22:5(7Z,10Z,13Z,16Z,19Z)); Coenzyme A; Cytidine monophosphate; Cytidine triphosphate; Dihydroxyacetone phosphate; Glycerol 3-phosphate; Hydrogen Ion; LPA(16:1(9Z)/0:0); NAD; NADH; PA(16:1(9Z)/18:1(11Z)); PG(16:1(9Z)/18:1(11Z)); PGP(16:1(9Z)/18:1(11Z)); Palmitoleyl-CoA; Phosphate; Pyrophosphate; Water; cis-Vaccenoyl-CoA

## Steps
1. NADH + Dihydroxyacetone phosphate + Hydrogen Ion => NAD + Glycerol 3-phosphate; catalyst: Glycerol-3-phosphate dehydrogenase [NAD(+)], cytoplasmic (GPD1)
2. Palmitoleyl-CoA + Glycerol 3-phosphate => Coenzyme A + LPA(16:1(9Z)/0:0); catalyst: Dihydroxyacetone phosphate acyltransferase (GNPAT)
3. LPA(16:1(9Z)/0:0) + cis-Vaccenoyl-CoA => Coenzyme A + PA(16:1(9Z)/18:1(11Z)); catalyst: 1-acyl-sn-glycerol-3-phosphate acyltransferase delta (AGPAT4)
4. Transport: PA(16:1(9Z)/18:1(11Z)) [Mitochondrial Outer Membrane] => PA(16:1(9Z)/18:1(11Z)) [Mitochondrial Inner Membrane]
5. PA(16:1(9Z)/18:1(11Z)) + Cytidine triphosphate => CDP-DG(16:1(9Z)/18:1(11Z)) + Pyrophosphate; catalyst: Phosphatidate cytidylyltransferase 2 (CDS2); EC 2.7.7.41
6. CDP-DG(16:1(9Z)/18:1(11Z)) + Glycerol 3-phosphate => Cytidine monophosphate + PGP(16:1(9Z)/18:1(11Z)); catalyst: CDP-diacylglycerol--glycerol-3-phosphate 3-phosphatidyltransferase, mitochondrial (PGS1); EC 2.7.8.5
7. Water + PGP(16:1(9Z)/18:1(11Z)) => PG(16:1(9Z)/18:1(11Z)) + Phosphate; catalyst: Protein tyrosine phosphatase, mitochondrial 1 (PTPMT1)
8. PG(16:1(9Z)/18:1(11Z)) + CDP-DG(22:5(7Z,10Z,13Z,16Z,19Z)/22:5(7Z,10Z,13Z,16Z,19Z)) => Cytidine monophosphate + CL(16:1(9Z)/18:1(11Z)/22:5(7Z,10Z,13Z,16Z,19Z)/22:5(7Z,10Z,13Z,16Z,19Z)); catalyst: CRLS1 protein (CRLS1)

## Linked pathways
Glycolysis via Dihydroxyacetone phosphate

## References
PMID 22409430